Pantothenate and CoA biosynthesis in Clostridium saudiense
Subsystem of Clostridium_sp__JCC_SEED_model (LuisSoares/MMinte), a genome-scale metabolic model of Clostridium saudiense. It holds 11 reactions and 10 genes.
The model file names no subsystems; reactions are grouped by the subsystem or pathway that their identifiers have in BiGG, VMH, KEGG or MetaCyc, so a group may be only a fragment of its pathway.

1. CoA:apo-[acyl-carrier-protein] pantetheinephosphotransferase (rxn06023_c0), EC 2.7.8.-, 2.7.8.7
   CoA + apo-ACP ⇌ Adenosine 3-5-bisphosphate + ACP  (cytosol_0)
   Genes: fig|1414720.3.peg.3064 or fig|1414720.3.peg.1103

2. ATP:pantothenate 4'-phosphotransferase (rxn12510_c0), EC 2.7.1.33
   ATP + PAN ⇌ ADP + H+ + 4-phosphopantothenate  (cytosol_0)
   Genes: fig|1414720.3.peg.3220

3. 4 Phosphopantothenate L cysteine ligase (rxn09177_c0), EC 6.3.2.5
   CTP + L-Cysteine + 4-phosphopantothenate → PPi + CMP + 2 H+ + (R)-4'-Phosphopantothenoyl-L-cysteine  (cytosol_0)
   Genes: fig|1414720.3.peg.1331

4. N-[(R)-4'-Phosphopantothenoyl]-L-cysteine carboxy-lyase (rxn02341_c0), EC 4.1.1.36
   H+ + (R)-4'-Phosphopantothenoyl-L-cysteine → CO2 + Phosphopantetheine  (cytosol_0)
   Genes: fig|1414720.3.peg.1331 and fig|1414720.3.peg.1331

5. ATP:pantetheine-4'-phosphate adenylyltransferase (rxn02175_c0), EC 2.7.7.3
   ATP + Phosphopantetheine ⇌ PPi + Dephospho-CoA  (cytosol_0)
   Genes: fig|1414720.3.peg.1314

6. ATP:dephospho-CoA 3'-phosphotransferase (rxn00100_c0), EC 2.7.1.24
   ATP + Dephospho-CoA → ADP + CoA + H+  (cytosol_0)
   Genes: fig|1414720.3.peg.964

7. 4 Phosphopantothenate L cysteine ligase (rxn12512_c0), EC 6.3.2.5, 6.3.2.51
   ATP + L-Cysteine + 4-phosphopantothenate → PPi + AMP + 2 H+ + (R)-4'-Phosphopantothenoyl-L-cysteine  (cytosol_0)
   Genes: fig|1414720.3.peg.1331

8. Pantoate NADP 2 oxidoreductase (rxn01790_c0), EC 1.1.1.169
   NADP + Pantoate ⇌ NADPH + H+ + 2-Dehydropantoate  (cytosol_0)
   Genes: fig|1414720.3.peg.2588

9. 5 10 Methylenetetrahydrofolate 3 methyl 2 oxobutanoate hydroxymethyltransferase (rxn00912_c0), EC 2.1.2.11
   H2O + 3-Methyl-2-oxobutanoate + 5-10-Methylenetetrahydrofolate ⇌ Tetrahydrofolate + 2-Dehydropantoate  (cytosol_0)
   Genes: fig|1414720.3.peg.3344 or fig|1414720.3.peg.2692

10. 2,3-Dihydroxy-3-methylbutanoate:NADP+ oxidoreductase (isomerizing) (rxn02186_c0), EC 1.1.1.86
   NADPH + H+ + ALCTT ⇌ NADP + 2,3-Dihydroxy-isovalerate  (cytosol_0)
   Genes: fig|1414720.3.peg.2588 or fig|1414720.3.peg.2588

11. 2,3-Dihydroxy-3-methylbutanoate hydro-lyase (rxn00898_c0), EC 4.2.1.9
   2,3-Dihydroxy-isovalerate → H2O + 3-Methyl-2-oxobutanoate  (cytosol_0)
   Genes: fig|1414720.3.peg.2586